A KEGG organism pathway
Organism: Cutibacterium acnes subsp. defendens ATCC 11828 (Prokaryotes > Bacteria > Actinomycetota > Cutibacterium)
The steps and any description are KEGG's general ones. This genome's genes are matched to them by orthology.
Only part of this genome's gene assignments is listed here.

[Reactions]
Acrylamide => Acrylic acid. Acrylic acid + Ammonia <=> Acrylamide + H2O (R05551, EC 3.5.1.4). Catalysed by amidase: TIIST44_03045.
2-Phenylacetamide => Phenylacetic acid. 2-Phenylacetamide + H2O <=> Phenylacetic acid + Ammonia (R02540, EC 3.5.1.4). Catalysed by amidase: TIIST44_03045.

Name of this pathway: Styrene degradation - Cutibacterium acnes subsp. defendens ATCC 11828
KEGG pathway pad00643
Class: Metabolism > Xenobiotics biodegradation and metabolism
